Cardiolipin Biosynthesis CL(18:4(6Z,9Z,12Z,15Z)/20:3(11Z,14Z,17Z)/16:1(9Z)/22:6(4Z,7Z,10Z,13Z,16Z,19Z)) (SMP0248260)

Organism: Homo sapiens
Category: Metabolic

Description:
Cardiolipin (CL) is an important component of the inner mitochondrial membrane where it constitutes about 20% of the total lipid composition. It is essential for the optimal function of numerous enzymes that are involved in mitochondrial energy metabolism (Wikipedia). Cardiolipin biosynthesis occurs mainly in the mitochondria, but there also exists an alternative synthesis route for CDP-diacylglycerol that takes place in the endoplasmic reticulum. This second route may supplement this pathway. All membrane-localized enzymes are coloured dark green in the image. First, dihydroxyacetone phosphate (or glycerone phosphate) from glycolysis is used by the cytosolic enzyme glycerol-3-phosphate dehydrogenase [NAD(+)] to synthesize sn-glycerol 3-phosphate. Second, the mitochondrial outer membrane enzyme glycerol-3-phosphate acyltransferase esterifies an acyl-group to the sn-1 position of sn-glycerol 3-phosphate to form 1-acyl-sn-glycerol 3-phosphate (lysophosphatidic acid or LPA). Third, the enzyme 1-acyl-sn-glycerol-3-phosphate acyltransferase converts LPA into phosphatidic acid (PA or 1,2-diacyl-sn-glycerol 3-phosphate) by esterifying an acyl-group to the sn-2 position of the glycerol backbone. PA is then transferred to the inner mitochondrial membrane to continue cardiolipin synthesis. Fourth, magnesium-dependent phosphatidate cytidylyltransferase catalyzes the conversion of PA into CDP-diacylglycerol. Fifth, CDP-diacylglycerol--glycerol-3-phosphate 3-phosphatidyltransferase synthesizes phosphatidylglycerophosphate (PGP). Sixth, phosphatidylglycerophosphatase and protein-tyrosine phosphatase dephosphorylates PGP to form phosphatidylglycerol (PG). Last, cardiolipin synthase catalyzes the synthesis of cardiolipin by transferring a phosphatidyl group from a second CDP-diacylglycerol to PG. It requires a divalent metal cation cofactor.

Reactions among these elements:
1. Dihydroxyacetone phosphate + NADH => Glycerol 3-phosphate + NAD; catalysed by Glycerol-3-phosphate dehydrogenase [NAD(+)], cytoplasmic (GPD1)
2. Stearidonoyl-CoA + Glycerol 3-phosphate => Coenzyme A + LysoPA(18:4(6Z,9Z,12Z,15Z)/0:0); catalysed by Glycerol-3-phosphate acyltransferase (GPAM)

Proteins:
Glycerol-3-phosphate dehydrogenase [NAD(+)], cytoplasmic (GPD1, P21695); 1-Acyl-sn-glycerol-3-phosphate acyltransferase epsilon (AGPAT5, Q9NUQ2); Phosphatidate cytidylyltransferase 2 (CDS2, O95674); CDP-diacylglycerol--glycerol-3-phosphate 3-phosphatidyltransferase, mitochondrial (PGS1, Q32NB8); Phosphatidylglycerophosphatase and protein-tyrosine phosphatase 1 (PTPMT1, Q8WUK0); Cardiolipin synthase (CRLS1, Q9UJA2); Glycerol-3-phosphate acyltransferase

Genes in the diagram:
GPAM

Metabolites:
CDP-DG(16:1(9Z)/22:6(4Z,7Z,10Z,13Z,16Z,19Z)); Coenzyme A; Cytidine monophosphate; Cytidine triphosphate; Dihydroxyacetone phosphate; Eicosatrienoyl-CoA; Glycerol 3-phosphate; Hydrogen Ion; LysoPA(18:4(6Z,9Z,12Z,15Z)/0:0); NAD; NADH; PG(16:0/16:0); Phosphate; Pyrophosphate; Stearidonoyl-CoA; Water

References:
PMID 16678169, PMID 21173190, PMID 22409430, PMID 16460752, PMID 24549054, PMID 7772607, PMID 14702039, PMID 17974005